De Novo Triacylglycerol Biosynthesis TG(20:0/15:0/i-12:0) (SMP0033679, PW034581)

Organism: Homo sapiens
Category: Metabolic

Description
A triglyceride (TG, triacylglycerol, TAG, or triacylglyceride) is an ester derived from glycerol and three fatty acids. Triglycerides are the main constituents of body fat in humans and other animals, as well as vegetable fat. They are also present in the blood to enable the bidirectional transference of adipose fat and blood glucose from the liver, and are a major component of human skin oils. (Wikipedia) De novo biosynthesis of triglycerides is also known as the phosphatidic acid pathway, and it is mainly associated with the liver and adipose tissue. All membrane-localized enzymes are coloured dark green in the image. First, dihydroxyacetone phosphate (or glycerone phosphate) from glycolysis is used by the cytosolic enzyme glycerol-3-phosphate dehydrogenase [NAD(+)] to synthesize sn-glycerol 3-phosphate. Second, the mitochondrial outer membrane enzyme glycerol-3-phosphate acyltransferase esterifies an acyl-group to the sn-1 position of sn-glycerol 3-phosphate to form 1-acyl-sn-glycerol 3-phosphate (lysophosphatidic acid or LPA). The next three steps are localized to the endoplasmic reticulum membrane. The enzyme 1-acyl-sn-glycerol-3-phosphate acyltransferase converts LPA into phosphatidic acid (1,2-diacyl-sn-glycerol 3-phosphate) by esterifying an acyl-group to the sn-2 position of the glycerol backbone. Next, magnesium-dependent phosphatidate phosphatase catalyzes the conversion of phosphatidic acid into diacylglycerol. Last, the enzyme diacylglycerol O-acyltransferase synthesizes triacylglycerol from diacylglycerol and a fatty acyl-CoA.

Reactions
1. NADH + Dihydroxyacetone phosphate + Hydrogen Ion => NAD + Glycerol 3-phosphate; catalyst: Glycerol-3-phosphate dehydrogenase [NAD(+)], cytoplasmic (GPD1)
2. Eicosanoyl-CoA + Glycerol 3-phosphate => Coenzyme A + LPA(20:0/0:0); catalyst: Glycerol-3-phosphate acyltransferase 1, mitochondrial (GPAM)
3. LPA(20:0/0:0) + Pentadecanoyl-CoA => Coenzyme A + PA(20:0/15:0); catalyst: 1-acyl-sn-glycerol-3-phosphate acyltransferase alpha (AGPAT1)
4. Water + PA(20:0/15:0) => DG(20:0/15:0/0:0) + Phosphate; catalyst: Phosphatidate phosphatase LPIN1 (LPIN1)
5. Isododecanoyl-CoA + DG(20:0/15:0/0:0) => Coenzyme A + TG(20:0/15:0/i-12:0); catalyst: Diacylglycerol O-acyltransferase 1 (DGAT1)

Linked pathways
Glycolysis via Dihydroxyacetone phosphate

Proteins
Glycerol-3-phosphate acyltransferase 1, mitochondrial (GPAM, Q9HCL2); Glycerol-3-phosphate dehydrogenase [NAD(+)], cytoplasmic (GPD1, P21695); 1-acyl-sn-glycerol-3-phosphate acyltransferase alpha (AGPAT1, Q99943); Diacylglycerol O-acyltransferase 1 (DGAT1, O75907); Phosphatidate phosphatase LPIN1 (LPIN1, Q14693)

Metabolites
Coenzyme A; DG(20:0/15:0/0:0); Dihydroxyacetone phosphate; Eicosanoyl-CoA; Glycerol 3-phosphate; Hydrogen Ion; Isododecanoyl-CoA; LPA(20:0/0:0); NAD; NADH; PA(20:0/15:0); Pentadecanoyl-CoA; Phosphate; TG(20:0/15:0/i-12:0); Water

References
PMID 18238778, PMID 21873652, PMID 16214399, PMID 8944226, PMID 24549054, PMID 7772607, PMID 14702039, PMID 17974005